One subsystem of GCA_030296915.1 (dienerlab/2026_strain_course), a genome-scale metabolic model of an organism or community that the file does not name: 12 reactions and 3 genes.

reaction | equation | compartment | EC | gene rule | PMID
methionine aminotransferase | L-Tyrosine + 4-methylthio 2-oxobutyrate <=> L-Methionine + p-hydroxyphenylpyruvate | cytosol | 2.6.1.1, 2.6.1.57, 2.6.1.5, 2.6.1.27 | AP028031_1_2245 or AP028031_1_2502 or AP028031_1_968 | -
2-keto-4-methylthiobutyrate transamination | L-Glutamate + 4-methylthio 2-oxobutyrate <=> 2-Oxoglutarate + L-Methionine | cytosol | 2.6.1.1, 2.6.1.57, 2.6.1.27 | AP028031_1_2245 or AP028031_1_2502 or AP028031_1_968 | -
L-Aspartate:2-oxoglutarate aminotransferase | 2-Oxoglutarate + L-Aspartate <=> L-Glutamate + Oxaloacetate | cytosol | 2.6.1.1, 2.6.1.57, 2.6.1.27 | AP028031_1_2245 or AP028031_1_2502 or AP028031_1_968 | -
L-Tryptophan:2-oxoglutarate aminotransferase | 2-Oxoglutarate + L-Tryptophan <=> L-Glutamate + Indolepyruvate | cytosol | 2.6.1.1, 2.6.1.57, 2.6.1.27 | AP028031_1_2245 or AP028031_1_2502 or AP028031_1_968 | -
L-Phenylalanine:2-oxoglutarate aminotransferase | 2-Oxoglutarate + L-Phenylalanine <=> L-Glutamate + Phenylpyruvate | cytosol | 2.6.1.1, 2.6.1.57, 2.6.1.27 | AP028031_1_2245 or AP028031_1_2502 or AP028031_1_968 | -
L-Tyrosine:2-oxoglutarate aminotransferase | 2-Oxoglutarate + L-Tyrosine <=> L-Glutamate + p-hydroxyphenylpyruvate | cytosol | 2.6.1.1, 2.6.1.57, 2.6.1.27 | AP028031_1_2245 or AP028031_1_2502 or AP028031_1_968 | -
L-Cysteine:2-oxoglutarate aminotransferase | 2-Oxoglutarate + L-Cysteine <=> L-Glutamate + Mercaptopyruvate | cytosol | 2.6.1.1, 2.6.1.57, 2.6.1.27 | AP028031_1_2245 or AP028031_1_2502 or AP028031_1_968 | -
L-Cysteate:2-oxoglutarate aminotransferase | 2-Oxoglutarate + L-Cysteate <=> L-Glutamate + 3-Sulfopyruvate | cytosol | 2.6.1.1, 2.6.1.57, 2.6.1.27 | AP028031_1_2245 or AP028031_1_2502 or AP028031_1_968 | -
3-Sulfino-L-alanine:2-oxoglutarate aminotransferase | 2-Oxoglutarate + 3-Sulfinoalanine <=> L-Glutamate + 3-Sulfinopyruvate | cytosol | 2.6.1.1, 2.6.1.57, 2.6.1.27 | AP028031_1_2245 or AP028031_1_2502 or AP028031_1_968 | -
5-Hydroxy-L-tryptophan:2-oxoglutarate aminotransferase | 2-Oxoglutarate + 5-Hydroxy-L-tryptophan <=> L-Glutamate + 5-Hydroxyindolepyruvate | cytosol | 2.6.1.1, 2.6.1.57, 2.6.1.27 | AP028031_1_2245 or AP028031_1_2502 or AP028031_1_968 | -
L-erythro-4-Hydroxyglutamate:2-oxoglutarate aminotransferase | 2-Oxoglutarate + (2S,4R)-2-amino-4-hydroxypentanedioate <=> L-Glutamate + (2R)-2-hydroxy-4-oxopentanedioate | cytosol | 2.6.1.1, 2.6.1.57, 2.6.1.27 | AP028031_1_2245 or AP028031_1_2502 or AP028031_1_968 | -
L-arogenate:2-oxoglutarate aminotransferase | Oxaloacetate + Pretyrosine <=> L-Aspartate + Prephenate | cytosol | 2.6.1.1, 2.6.1.57, 2.6.1.27 | AP028031_1_2245 or AP028031_1_2502 or AP028031_1_968 | -

Genes: AP028031_1_2245, AP028031_1_2502, AP028031_1_968

Subsystem: L-tyrosine degradation II